glycogen degradation II in an organism or community that the file does not name
Subsystem of IAI1 (AuReMe/MeneVal), a genome-scale metabolic model of an organism or community that the file does not name. It holds 5 reactions and 11 genes.

- D-glucopyranose + ATP => D-glucopyranose 6-phosphate + ADP + H+ in the cytosol. glucokinase, encoded by (ECIAI1_1156) or (ECIAI1_1218) or (ECIAI1_2454) or (ECIAI1_3364) or (ECIAI1_0653) or (ECIAI1_1644).
- α-D-glucopyranose 1-phosphate <=> D-glucopyranose 6-phosphate in the cytosol. phosphoglucomutase, encoded by (ECIAI1_0667) or (ECIAI1_3324).
- a glycogen + phosphate => an α-limit dextrin + α-D-glucopyranose 1-phosphate in the cytosol. maltodextrin phosphorylase, encoded by (ECIAI1_3574) or (ECIAI1_3561).
- an α-limit dextrin => a debranched α-limit dextrin in the cytosol. 4-alpha-glucanotransferase (amylomaltase), encoded by ECIAI1_3560.
- a debranched α-limit dextrin + phosphate => α-D-glucopyranose 1-phosphate in the cytosol. maltodextrin phosphorylase, encoded by (ECIAI1_3574) or (ECIAI1_3561).

Genes: ECIAI1_1156, ECIAI1_1218, ECIAI1_2454, ECIAI1_3364, ECIAI1_0653, ECIAI1_1644, ECIAI1_3574, ECIAI1_3561, ECIAI1_0667, ECIAI1_3324, ECIAI1_3560